1703332.0 (lanl/friendlyNets): Phenylalanine, tyrosine and tryptophan biosynthesis
Organism: Butyribacter intestini
18 reactions and 17 genes.
The model file names no subsystems; reactions are grouped by the subsystem or pathway that their identifiers have in BiGG, VMH, KEGG or MetaCyc, so a group may be only a fragment of its pathway.

1. ATP:shikimate 3-phosphotransferase, EC 2.7.1.71
   Shikimate + ATP -> 3-phosphoshikimate + ADP + H+  (cytosol)
   Genes: WP_055943939.1 or WP_022015132.1

2. Phosphoenolpyruvate:3-phosphoshikimate 5-O-(1-carboxyvinyl)-transferase, EC 2.5.1.19
   Phosphoenolpyruvate + 3-phosphoshikimate <-> Phosphate + 5-O--1-Carboxyvinyl-3-phosphoshikimate  (cytosol)
   Genes: WP_055943954.1

3. 5-O-(1-Carboxyvinyl)-3-phosphoshikimate phosphate-lyase (chorismate-forming), EC 4.2.3.5
   5-O--1-Carboxyvinyl-3-phosphoshikimate -> Phosphate + Chorismate  (cytosol)
   Genes: WP_055945925.1

4. Chorismate pyruvate-lyase (amino-accepting), EC 4.1.3.27
   Chorismate + L-Glutamine -> Anthranilate + Pyruvate + L-Glutamate + H+  (cytosol)
   Genes: WP_055940893.1 and WP_055940895.1

5. N-(5-Phospho-D-ribosyl)anthranilate:pyrophosphate phosphoribosyl-transferase, EC 2.4.2.18
   Anthranilate + PRPP -> PPi + H+ + N-5-phosphoribosyl-anthranilate  (cytosol)
   Genes: WP_055940898.1

6. N-(5-Phospho-beta-D-ribosyl)anthranilate ketol-isomerase, EC 5.3.1.24
   N-5-phosphoribosyl-anthranilate <-> 1-(2-carboxyphenylamino)-1-deoxyribulose 5-phosphate  (cytosol)
   Genes: WP_270466866.1

7. 1-(2-Carboxyphenylamino)-1-deoxy-D-ribulose-5-phosphate carboxy-lyase(cyclizing), EC 4.1.1.48
   H+ + 1-(2-carboxyphenylamino)-1-deoxyribulose 5-phosphate -> H2O + CO2 + Indoleglycerol phosphate  (cytosol)
   Genes: WP_243020523.1

8. (1S,2R)-1-C-(indol-3-yl)glycerol 3-phosphate D-glyceraldehyde-3-phosphate-lyase, EC 4.1.2.8, 4.2.1.20
   Indoleglycerol phosphate <-> Glyceraldehyde3-phosphate + indol  (cytosol)
   Genes: WP_055940904.1 and WP_055940907.1

9. L-serine hydro-lyase (adding indole; L-tryptophan-forming), EC 4.2.1.122, 4.2.1.20
   L-Serine + indol -> L-Tryptophan + H2O  (cytosol)
   Genes: WP_055940904.1 and WP_055940907.1

10. Chorismate pyruvatemutase, EC 5.4.99.5
   Chorismate -> Prephenate  (cytosol)
   Genes: WP_022014431.1 or WP_022014431.1

11. Prephenate:NAD+ oxidoreductase(decarboxylating), EC 1.3.1.12
   Prephenate + NAD -> p-hydroxyphenylpyruvate + NADH + CO2  (cytosol)
   Genes: WP_055946156.1 or WP_055943954.1

12. Prephenate:NADP+ oxidoreductase(decarboxylating), EC 1.3.1.13
   NADP + Prephenate -> NADPH + CO2 + p-hydroxyphenylpyruvate  (cytosol)
   Genes: WP_055946156.1

13. prephenate hydro-lyase (decarboxylating; phenylpyruvate-forming), EC 4.2.1.51, 4.2.1.91
   H+ + Prephenate -> Phenylpyruvate + H2O + CO2  (cytosol)
   Genes: WP_022014431.1 or WP_022014431.1

14. chorismate pyruvate-lyase (amino-accepting; anthranilate-forming), EC 4.1.3.27
   NH3 + Chorismate -> H2O + Pyruvate + H+ + Anthranilate  (cytosol)
   Genes: WP_055940893.1 and WP_055940895.1

15. Shikimate:NADP+ 3-oxidoreductase, EC 1.1.1.25, 1.1.1.282
   NADP + Shikimate <-> 3-Dehydroshikimate + NADPH + H+  (cytosol)
   Genes: WP_022015125.1

16. Phosphoenolpyruvate:D-erythrose-4-phosphate C-(1-carboxyvinyl)transferase (phosphate hydrolysing, 2-carboxy-2-oxoethyl-forming), EC 2.5.1.54, 4.1.2.15
   H2O + Phosphoenolpyruvate + D-Erythrose4-phosphate -> Phosphate + DAHP  (cytosol)
   Genes: WP_055943517.1

17. 2-Dehydro-3-deoxy-D-arabino-heptonate 7-phosphate phosphate-lyase (cyclyzing), EC 4.2.3.4
   DAHP -> 5-Dehydroquinate + Phosphate  (cytosol)
   Genes: WP_055941934.1

18. 3-Dehydroquinate hydro-lyase, EC 4.2.1.10
   5-Dehydroquinate -> H2O + 3-Dehydroshikimate  (cytosol)
   Genes: WP_055943942.1

Genes: WP_055940904.1, WP_055940907.1, WP_055943939.1, WP_022015132.1, WP_055946156.1, WP_055943954.1, WP_055941934.1, WP_055940893.1, WP_055940895.1, WP_022014431.1, WP_022015125.1, WP_055945925.1, WP_270466866.1, WP_055940898.1, WP_055943942.1, WP_055943517.1, WP_243020523.1